Valine, leucine and isoleucine degradation in Capnocytophaga canimorsus
Subsystem of 28188.26 (emmamglass/Bacterial_Pathogens_GENRE_Database), a genome-scale metabolic model of Capnocytophaga canimorsus. It holds 15 reactions and 12 genes.
The model file names no subsystems; reactions are grouped by the subsystem or pathway that their identifiers have in BiGG, VMH, KEGG or MetaCyc, so a group may be only a fragment of its pathway.
Gene identifiers with a prefix, such as ccm:Ccan_10880, appear to be sequence matches in KEGG and can belong to other species.

1. (R)-Methylmalonyl-Coa Coa-Carbonylmutase (rxn20202_c), EC 5.4.99.2
   L-methylmalonyl-CoA ⇌ Succinyl-CoA  (cytosol)
   Genes: ccm:Ccan_10880

2. Methylmalonyl-Coa Epimerase (rxn01996_c), EC 5.1.99.1
   L-methylmalonyl-CoA ⇌ D-methylmalonyl-CoA  (cytosol)
   Genes: fpn:ABE65_020965

3. 2-Methylbutanoyl-Coa:(Acceptor) Oxidoreductase (rxn15392_c), EC 1.3.8.1, 1.3.99.12, 1.3.99.3
   2-Methylbutyryl-CoA + A ⇌ Tiglyl-CoA + AH2  (cytosol)
   Genes: gaa:HX109_08920 or fnu:FN1424

4. 2-methylpropanoyl-CoA:(acceptor) 2,3-oxidoreductase (rxn14277_c), EC 1.3.8.1, 1.3.99.-, 1.3.99.12
   Isobutyryl-CoA + A ⇌ Methacrylyl-CoA + AH2  (cytosol)
   Genes: gaa:HX109_08920 or fnu:FN1424

5. Beta-Methylcrotonyl-Coa Carboxylase (rxn27997_c), EC 6.4.1.4
   Dimethylacryloyl-CoA + ATP + H2CO3 → 3-Methylglutaconyl-CoA + ADP + Phosphate + H+  (cytosol)
   Genes: ccm:Ccan_17930

6. Methylglutaconyl-Coa Hydratase (rxn32471_c), EC 4.2.1.18
   HMG-CoA ⇌ H2O + 3-Methylglutaconyl-CoA  (cytosol)
   Genes: ccm:Ccan_11130

7. Valine Transaminase (rxn38055_c), EC 2.6.1.42, 2.6.1.6
   2-Oxoglutarate + L-Valine ⇌ L-Glutamate + 3-Methyl-2-oxobutanoate  (cytosol)
   Genes: ccm:Ccan_19910 or csto:CGC58_09215

8. Isoleucine Transaminase (rxn38053_c), EC 2.6.1.42
   2-Oxoglutarate + L-Isoleucine ⇌ L-Glutamate + 3MOP  (cytosol)
   Genes: ccm:Ccan_19910 or csto:CGC58_09215

9. BRANCHED-CHAINAMINOTRANSFERLEU-RXN (rxn38054_c), EC 2.6.1.42, 2.6.1.6, 2.6.1.67
   2-Oxoglutarate + L-Leucine ⇌ L-Glutamate + 4MOP  (cytosol)
   Genes: ccm:Ccan_19910 or csto:CGC58_09215

10. 3-methyl-2-oxobutanoate dehydrogenase, 4-Methyl-2-oxopentanoate transforming (rxn35554_c), EC 1.2.4.4
   TPP + 4MOP + H+ ⇌ 3-Methyl-1-hydroxybutyl-TPP + CO2  (cytosol)
   Genes: sfc:Spiaf_2502 or ran:Riean_0386 or vbs:EGM51_15505 or sta:STHERM_c19760

11. rxn07433 (rxn07433_c), EC 1.2.4.4
   Lipoamide + 3-Methyl-1-hydroxybutyl-TPP ⇌ S-(3-Methylbutanoyl)-dihydrolipoamide-E + TPP + H+  (cytosol)
   Genes: sfc:Spiaf_2502 or ran:Riean_0386 or vbs:EGM51_15505 or sta:STHERM_c19760

12. rxn07435 (rxn07435_c), EC 1.2.4.4
   2-Methyl-1-hydroxybutyl-TPP + Lipoamide ⇌ S-(2-Methylbutanoyl)-dihydrolipoamide-E + TPP + H+  (cytosol)
   Genes: sfc:Spiaf_2502 or ran:Riean_0386 or vbs:EGM51_15505 or sta:STHERM_c19760

13. 3-methyl-2-oxobutanoate dehydrogenase, 3-Methyl-2-oxopentanoate transforming (rxn35553_c), EC 1.2.4.4
   3MOP + TPP + H+ ⇌ CO2 + 2-Methyl-1-hydroxybutyl-TPP  (cytosol)
   Genes: sfc:Spiaf_2502 or ran:Riean_0386 or vbs:EGM51_15505 or sta:STHERM_c19760

14. 3-methyl-2-oxobutanoate dehydrogenase, 2-Methyl-1-hydroxypropyl-ThPP transforming (rxn35551_c), EC 1.2.4.4
   2-Methyl-1-hydroxypropyl-TPP + Lipoamide ⇌ TPP + S-(2-Methylpropionyl)-dihydrolipoamide  (cytosol)
   Genes: sfc:Spiaf_2502 or ran:Riean_0386 or vbs:EGM51_15505 or sta:STHERM_c19760

15. 3-methyl-2-oxobutanoate dehydrogenase (rxn35549_c), EC 1.2.4.4
   TPP + H+ + 3-Methyl-2-oxobutanoate ⇌ CO2 + 2-Methyl-1-hydroxypropyl-TPP  (cytosol)
   Genes: sfc:Spiaf_2502 or ran:Riean_0386 or vbs:EGM51_15505 or sta:STHERM_c19760

Genes: sfc:Spiaf_2502, ran:Riean_0386, vbs:EGM51_15505, sta:STHERM_c19760, ccm:Ccan_10880, fpn:ABE65_020965, gaa:HX109_08920, fnu:FN1424, ccm:Ccan_17930, ccm:Ccan_11130, ccm:Ccan_19910, csto:CGC58_09215